AGORA2 Streptococcus pneumoniae GA60132: Valine, leucine, and isoleucine metabolism
Organism: Streptococcus pneumoniae GA60132
22 reactions and 12 genes.

1. dihydroxy-acid dehydratase (2,3-dihydroxy-3-methylbutanoate), EC 4.2.1.9
   (R)-2,3-Dihydroxy-3-methylbutanoate → 3-methyl-2-oxobutanoate + H2O  (cytosol)
   Genes: 1131627.3.2132.peg

2. 3-methyl-2-oxobutanoate synthase, EC 2.3.3.13, 4.1.3.12
   3-Carboxy-3-hydroxy-4-methylpentanoate + CoA + H+ ⇌ 3-methyl-2-oxobutanoate + Acetyl-CoA + H2O  (cytosol)
   Genes: 1131627.3.1357.peg or 1131627.3.1358.peg

3. Valine Transaminase, EC 2.6.1.42, 2.6.1.6
   2-Oxoglutarate + L-valine ⇌ 3-methyl-2-oxobutanoate + L-glutamate  (cytosol)
   Genes: 1131627.3.824_18.peg

4. Isoleucine Transaminase, EC 2.6.1.42
   2-Oxoglutarate + L-isoleucine ⇌ 3-methyl-2-oxopentanoate + L-glutamate  (cytosol)
   Genes: 1131627.3.824_18.peg

5. 2-oxoisovalerate dehydrogenase (acylating; 3-methyl-2-oxopentanoate), EC 1.2.1.25
   3-methyl-2-oxopentanoate + CoA + NAD+ → 2-methylbutanoyl-CoA(4-) + CO2 + NADH  (cytosol)

6. Leucine Transaminase, EC 2.6.1.42, 2.6.1.6, 2.6.1.67
   2-Oxoglutarate + L-leucine ⇌ 4-methyl-2-oxopentanoate + L-glutamate  (cytosol)
   Genes: 1131627.3.824_18.peg

7. 2-oxoisovalerate dehydrogenase (acylating; 4-methyl-2-oxopentaoate), EC 1.2.1.25
   4-methyl-2-oxopentanoate + CoA + NAD+ ⇌ CO2 + Isovaleryl-CoA + NADH  (cytosol)

8. (2R,3S)-3-methylmalate:NAD+ oxidoreductase
   D-erythro-3-Methylmalate + NAD+ → 2-Oxobutanoate + CO2 + NADH  (cytosol)
   Genes: 1131627.3.1356.peg

9. (S)-2-Aceto-2-hydroxybutanoate pyruvate-lyase (carboxylating), EC 2.2.1.6
   2-Oxobutanoate + Hydroxy ethyl Thiamin diphosphate ⇌ (S)-2-Aceto-2-hydroxybutanoate + Thiamine diphosphate  (cytosol)
   Genes: 1131627.3.435_6.peg or 1131627.3.436_7.peg

10. (S)-2-Aceto-2-hydroxybutanoate isomerase, EC 1.1.1.86, 5.4.99.3
   (S)-2-Aceto-2-hydroxybutanoate ⇌ (R)-3-Hydroxy-3-methyl-2-oxopentanoate  (cytosol)
   Genes: CN39_RS05655

11. (R)-2,3-Dihydroxy-3-methylpentanoate:NADP+ oxidoreductase, EC 1.1.1.86
   (R)-2,3-Dihydroxy-3-methylpentanoate + NADP+ ⇌ (R)-3-Hydroxy-3-methyl-2-oxopentanoate + H+ + NADPH  (cytosol)
   Genes: CN39_RS05655

12. ketol-acid reductoisomerase (2-Acetolactate), EC 1.1.1.86
   (S)-2-Aceto-2-hydroxybutanoate + H+ + NADPH ⇌ (R)-2,3-Dihydroxy-3-methylpentanoate + NADP+  (cytosol)
   Genes: 1131627.3.437.peg

13. Dihydroxy-acid dehydratase (2,3-dihydroxy-3-methylpentanoate), EC 4.2.1.9
   (R)-2,3-Dihydroxy-3-methylpentanoate → 3-methyl-2-oxopentanoate + H2O  (cytosol)
   Genes: 1131627.3.2132.peg

14. pyruvatethiamin diphosphate acetaldehydetransferase, EC 2.2.1.6
   H+ + Pyruvate + Thiamine diphosphate → CO2 + Hydroxy ethyl Thiamin diphosphate  (cytosol)
   Genes: CN39_RS05645 and CN39_RS05650

15. 2-Acetolactate pyruvate-lyase (carboxylating), EC 2.2.1.6
   (S)-2-Acetolactate + Thiamine diphosphate ⇌ Hydroxy ethyl Thiamin diphosphate + Pyruvate  (cytosol)
   Genes: 1131627.3.435_6.peg or 1131627.3.436_7.peg

16. 3-isopropylmalate dehydrogenase (EC 1.1.1.85)
   3-Carboxy-2-hydroxy-4-methylpentanoate + NAD+ ⇌ 3-Carboxy-4-methyl-2-oxopentanoate + H+ + NADH  (cytosol)
   Genes: 1131627.3.1356.peg

17. 2-Oxo-4-methyl-3-carboxypentanoate decarboxylation, EC 1.1.1.85
   3-Carboxy-4-methyl-2-oxopentanoate + H+ → 4-methyl-2-oxopentanoate + CO2  (cytosol)

18. 3-isopropylmalate dehydratase, EC 4.2.1.33
   3-Carboxy-2-hydroxy-4-methylpentanoate ⇌ 2-Isopropylmaleate + H2O  (cytosol)
   Genes: 1131627.3.1354_16.peg

19. 2-isopropylmalate hydratase, EC 4.2.1.33
   2-Isopropylmaleate + H2O ⇌ 3-Carboxy-3-hydroxy-4-methylpentanoate  (cytosol)
   Genes: 1131627.3.1354_16.peg

20. ketol-acid reductoisomerase (2,3-dihydroxy-3-methylbutanoate), EC 1.1.1.86
   (R)-2,3-Dihydroxy-3-methylbutanoate + NADP+ ⇌ (S)-2-Acetolactate + H+ + NADPH  (cytosol)
   Genes: 1131627.3.437.peg

21. (S)-2-Acetolactate isomerase, EC 5.4.99.3, 1.1.1.86
   (S)-2-Acetolactate ⇌ 2-Oxo-3-hydroxyisovalerate  (cytosol)
   Genes: 1131627.3.437.peg

22. ketol-acid reductoisomerase (2,3-dihydroxy-3-methylbutanoate), EC 1.1.1.86
   (R)-2,3-Dihydroxy-3-methylbutanoate + NADP+ ⇌ 2-Oxo-3-hydroxyisovalerate + H+ + NADPH  (cytosol)
   Genes: 1131627.3.437.peg